One subsystem of Mergem of CHO translated to metanetx (mergem v1.1.0) (natJimenez/eukaryo_methods), a genome-scale metabolic model of an organism or community that the file does not name: 4 reactions and 65 genes.

- 8 H+ [cytosol] + dioxygen [cytosol] + 4 a reduced c-type cytochrome [extracellular] -> 4 H+ [extracellular] + 2 H2O [cytosol] + 4 an oxidized c-type cytochrome [extracellular]. cytochrome-c oxidase, encoded by gp_EGV__NINE____FOUR____ONE____ZERO____FIVE______FOUR____SIX______ONE__ or gp_EGW__ZERO____TWO____EIGHT____FOUR____TWO______FOUR____SIX______ONE__ or gp_EGW__ZERO____THREE____SEVEN____ZERO____FOUR______FOUR____SIX______ONE__ or gp_EGW__ZERO____SIX____EIGHT____NINE____NINE______FOUR____SIX______ONE__ or gp_EGW__ZERO____FOUR____ZERO____ONE____FIVE______FOUR____SIX______ONE__ or gp_EGW__ZERO____THREE____SEVEN____EIGHT____NINE______FOUR____SIX______ONE__ or gp_EGW__ONE____FOUR____FOUR____TWO____FIVE______FOUR____SIX______ONE__ or gp_EGV__NINE____NINE____FIVE____SIX____TWO______FOUR____SIX______ONE__ or gp_EGW__ZERO____SIX____FOUR____FOUR____NINE______FOUR____SIX______ONE__ or gp_EGV__NINE____EIGHT____SIX____TWO____NINE______FOUR____SIX______ONE__ or gp_EGW__ONE____TWO____NINE____ONE____SIX______FOUR____SIX______ONE__ or gp_EGW__ZERO____THREE____ONE____EIGHT____ZERO______FOUR____SIX______ONE__ or gp_EGW__ZERO____FIVE____THREE____ZERO____EIGHT______FOUR____SIX______ONE__ or gp_EGW__ONE____FOUR____SIX____ONE____ONE______FOUR____SIX______ONE__.
- a ubiquinol [cytosol] + 2 an oxidized c-type cytochrome [extracellular] -> 2 H+ [extracellular] + a ubiquinone [cytosol] + 2 a reduced c-type cytochrome [extracellular]. ubiquinol-cytochrome-c reductase, encoded by gp_EGW__ZERO____FIVE____SIX____SEVEN____EIGHT______FOUR____SIX______ONE__ or gp_EGV__NINE____NINE____FIVE____ONE____FOUR______FOUR____SIX______ONE__ or gp_EGW__ONE____TWO____THREE____ZERO____TWO______FOUR____SIX______ONE__ or gp_EGW__ZERO____ONE____SEVEN____ONE____EIGHT______FOUR____SIX______ONE__ or gp_EGW__ONE____FOUR____ZERO____FOUR____SEVEN______FOUR____SIX______ONE__ or gp_EGV__NINE____FOUR____FIVE____SEVEN____THREE______FOUR____SIX______ONE__ or gp_EGV__NINE____SEVEN____ZERO____ZERO____NINE______FOUR____SIX______ONE__ or gp_EGV__NINE____NINE____TWO____THREE____ZERO______FOUR____SIX______ONE__ or gp_EGV__NINE____TWO____ONE____THREE____TWO______FOUR____SIX______ONE__.
- a ubiquinone + succinate -> a ubiquinol + fumarate in the cytosol. succinate dehydrogenase (ubiquinone), encoded by gp_EGW__ZERO____NINE____ZERO____FOUR____ONE______FOUR____SIX______ONE__ or gp_EGV__NINE____TWO____EIGHT____NINE____FIVE______FOUR____SIX______ONE__ or gp_EGW__ONE____FOUR____ONE____SEVEN____TWO______FOUR____SIX______ONE__ or gp_EGW__ZERO____EIGHT____FIVE____SIX____NINE______FOUR____SIX______ONE__.
- 5 H+ [cytosol] + NADH [cytosol] + a ubiquinone [cytosol] <-> 4 H+ [extracellular] + NAD+ [cytosol] + a ubiquinol [cytosol]. NADH dehydrogenase (ubiquinone), encoded by gp_EGW__ZERO____ZERO____ONE____FOUR____FOUR______FOUR____SIX______ONE__ or gp_EGV__NINE____NINE____FOUR____FOUR____TWO______FOUR____SIX______ONE__ or gp_EGW__ONE____FOUR____SEVEN____FIVE____NINE______FOUR____SIX______ONE__ or gp_EGV__NINE____FOUR____TWO____THREE____SIX______FOUR____SIX______ONE__ or gp_EGV__NINE____ONE____SIX____SIX____SIX______FOUR____SIX______ONE__ or gp_EGW__ZERO____SEVEN____THREE____SIX____SEVEN______FOUR____SIX______ONE__ or gp_EGW__ONE____ZERO____SIX____EIGHT____ZERO______FOUR____SIX______ONE__ or gp_EGV__NINE____FOUR____ONE____EIGHT____ZERO______FOUR____SIX______ONE__ or gp_EGW__ZERO____FOUR____FOUR____THREE____SIX______FOUR____SIX______ONE__ or gp_EGV__NINE____FIVE____THREE____ZERO____ONE______FOUR____SIX______ONE__ or gp_EGW__ZERO____TWO____NINE____ONE____SEVEN______FOUR____SIX______ONE__ or gp_EGV__NINE____SEVEN____THREE____SIX____EIGHT______FOUR____SIX______ONE__ or gp_EGW__ZERO____THREE____EIGHT____EIGHT____TWO______FOUR____SIX______ONE__ or gp_EGV__NINE____NINE____EIGHT____FOUR____NINE______FOUR____SIX______ONE__ or gp_EGV__NINE____SEVEN____ZERO____FIVE____SEVEN______FOUR____SIX______ONE__ or gp_EGV__NINE____TWO____ZERO____FIVE____FIVE______FOUR____SIX______ONE__ or gp_EGW__ZERO____ZERO____TWO____ONE____TWO______FOUR____SIX______ONE__ or gp_EGW__ONE____TWO____THREE____SIX____EIGHT______FOUR____SIX______ONE__ or gp_EGW__ZERO____SEVEN____ZERO____ZERO____NINE______FOUR____SIX______ONE__ or gp_EGV__NINE____EIGHT____FIVE____ZERO____FOUR______FOUR____SIX______ONE__ or gp_EGW__ZERO____TWO____THREE____FIVE____FOUR______FOUR____SIX______ONE__ or gp_EGV__NINE____NINE____FOUR____NINE____EIGHT______FOUR____SIX______ONE__ or gp_EGW__ZERO____EIGHT____FIVE____TWO____EIGHT______FOUR____SIX______ONE__ or gp_EGW__ZERO____EIGHT____FIVE____SIX____FOUR______FOUR____SIX______ONE__ or gp_EGW__ZERO____ZERO____FOUR____FOUR____NINE______FOUR____SIX______ONE__ or gp_EGV__NINE____TWO____SIX____SIX____TWO______FOUR____SIX______ONE__ or gp_EGV__NINE____TWO____TWO____SEVEN____FOUR______FOUR____SIX______ONE__ or gp_EGW__ONE____ZERO____SEVEN____SEVEN____ONE______FOUR____SIX______ONE__ or gp_EGV__NINE____EIGHT____THREE____FIVE____EIGHT______FOUR____SIX______ONE__ or gp_EGW__ONE____FOUR____ONE____TWO____THREE______FOUR____SIX______ONE__ or gp_EGV__NINE____THREE____EIGHT____ONE____ONE______FOUR____SIX______ONE__ or gp_EGW__ONE____FOUR____NINE____THREE____SEVEN______FOUR____SIX______ONE__ or gp_EGW__ZERO____NINE____SEVEN____TWO____SIX______FOUR____SIX______ONE__ or gp_EGW__ZERO____NINE____TWO____FIVE____FOUR______FOUR____SIX______ONE__ or gp_EGW__ZERO____ZERO____SIX____FIVE____NINE______FOUR____SIX______ONE__ or gp_EGV__NINE____TWO____ONE____EIGHT____TWO______FOUR____SIX______ONE__ or gp_EGW__ZERO____THREE____NINE____FIVE____THREE______FOUR____SIX______ONE__ or gp_EGW__ONE____TWO____THREE____SIX____TWO______FOUR____SIX______ONE__.

Genes: gp_EGV__NINE____FOUR____ONE____ZERO____FIVE______FOUR____SIX______ONE__, gp_EGW__ZERO____TWO____EIGHT____FOUR____TWO______FOUR____SIX______ONE__, gp_EGW__ZERO____THREE____SEVEN____ZERO____FOUR______FOUR____SIX______ONE__, gp_EGW__ZERO____SIX____EIGHT____NINE____NINE______FOUR____SIX______ONE__, gp_EGW__ZERO____FOUR____ZERO____ONE____FIVE______FOUR____SIX______ONE__, gp_EGW__ZERO____THREE____SEVEN____EIGHT____NINE______FOUR____SIX______ONE__, gp_EGW__ONE____FOUR____FOUR____TWO____FIVE______FOUR____SIX______ONE__, gp_EGV__NINE____NINE____FIVE____SIX____TWO______FOUR____SIX______ONE__, gp_EGW__ZERO____SIX____FOUR____FOUR____NINE______FOUR____SIX______ONE__, gp_EGV__NINE____EIGHT____SIX____TWO____NINE______FOUR____SIX______ONE__, gp_EGW__ONE____TWO____NINE____ONE____SIX______FOUR____SIX______ONE__, gp_EGW__ZERO____THREE____ONE____EIGHT____ZERO______FOUR____SIX______ONE__, gp_EGW__ZERO____FIVE____THREE____ZERO____EIGHT______FOUR____SIX______ONE__, gp_EGW__ONE____FOUR____SIX____ONE____ONE______FOUR____SIX______ONE__, gp_EGW__ZERO____FIVE____SIX____SEVEN____EIGHT______FOUR____SIX______ONE__, gp_EGV__NINE____NINE____FIVE____ONE____FOUR______FOUR____SIX______ONE__, gp_EGW__ONE____TWO____THREE____ZERO____TWO______FOUR____SIX______ONE__, gp_EGW__ZERO____ONE____SEVEN____ONE____EIGHT______FOUR____SIX______ONE__, gp_EGW__ONE____FOUR____ZERO____FOUR____SEVEN______FOUR____SIX______ONE__, gp_EGV__NINE____FOUR____FIVE____SEVEN____THREE______FOUR____SIX______ONE__, gp_EGV__NINE____SEVEN____ZERO____ZERO____NINE______FOUR____SIX______ONE__, gp_EGV__NINE____NINE____TWO____THREE____ZERO______FOUR____SIX______ONE__, gp_EGV__NINE____TWO____ONE____THREE____TWO______FOUR____SIX______ONE__, gp_EGW__ZERO____NINE____ZERO____FOUR____ONE______FOUR____SIX______ONE__, gp_EGV__NINE____TWO____EIGHT____NINE____FIVE______FOUR____SIX______ONE__, gp_EGW__ONE____FOUR____ONE____SEVEN____TWO______FOUR____SIX______ONE__, gp_EGW__ZERO____EIGHT____FIVE____SIX____NINE______FOUR____SIX______ONE__, gp_EGW__ZERO____ZERO____ONE____FOUR____FOUR______FOUR____SIX______ONE__, gp_EGV__NINE____NINE____FOUR____FOUR____TWO______FOUR____SIX______ONE__, gp_EGW__ONE____FOUR____SEVEN____FIVE____NINE______FOUR____SIX______ONE__, gp_EGV__NINE____FOUR____TWO____THREE____SIX______FOUR____SIX______ONE__, gp_EGV__NINE____ONE____SIX____SIX____SIX______FOUR____SIX______ONE__, gp_EGW__ZERO____SEVEN____THREE____SIX____SEVEN______FOUR____SIX______ONE__, gp_EGW__ONE____ZERO____SIX____EIGHT____ZERO______FOUR____SIX______ONE__, gp_EGV__NINE____FOUR____ONE____EIGHT____ZERO______FOUR____SIX______ONE__, gp_EGW__ZERO____FOUR____FOUR____THREE____SIX______FOUR____SIX______ONE__, gp_EGV__NINE____FIVE____THREE____ZERO____ONE______FOUR____SIX______ONE__, gp_EGW__ZERO____TWO____NINE____ONE____SEVEN______FOUR____SIX______ONE__, gp_EGV__NINE____SEVEN____THREE____SIX____EIGHT______FOUR____SIX______ONE__, gp_EGW__ZERO____THREE____EIGHT____EIGHT____TWO______FOUR____SIX______ONE__, gp_EGV__NINE____NINE____EIGHT____FOUR____NINE______FOUR____SIX______ONE__, gp_EGV__NINE____SEVEN____ZERO____FIVE____SEVEN______FOUR____SIX______ONE__, gp_EGV__NINE____TWO____ZERO____FIVE____FIVE______FOUR____SIX______ONE__, gp_EGW__ZERO____ZERO____TWO____ONE____TWO______FOUR____SIX______ONE__, gp_EGW__ONE____TWO____THREE____SIX____EIGHT______FOUR____SIX______ONE__, gp_EGW__ZERO____SEVEN____ZERO____ZERO____NINE______FOUR____SIX______ONE__, gp_EGV__NINE____EIGHT____FIVE____ZERO____FOUR______FOUR____SIX______ONE__, gp_EGW__ZERO____TWO____THREE____FIVE____FOUR______FOUR____SIX______ONE__, gp_EGV__NINE____NINE____FOUR____NINE____EIGHT______FOUR____SIX______ONE__, gp_EGW__ZERO____EIGHT____FIVE____TWO____EIGHT______FOUR____SIX______ONE__, gp_EGW__ZERO____EIGHT____FIVE____SIX____FOUR______FOUR____SIX______ONE__, gp_EGW__ZERO____ZERO____FOUR____FOUR____NINE______FOUR____SIX______ONE__, gp_EGV__NINE____TWO____SIX____SIX____TWO______FOUR____SIX______ONE__, gp_EGV__NINE____TWO____TWO____SEVEN____FOUR______FOUR____SIX______ONE__, gp_EGW__ONE____ZERO____SEVEN____SEVEN____ONE______FOUR____SIX______ONE__, gp_EGV__NINE____EIGHT____THREE____FIVE____EIGHT______FOUR____SIX______ONE__, gp_EGW__ONE____FOUR____ONE____TWO____THREE______FOUR____SIX______ONE__, gp_EGV__NINE____THREE____EIGHT____ONE____ONE______FOUR____SIX______ONE__, gp_EGW__ONE____FOUR____NINE____THREE____SEVEN______FOUR____SIX______ONE__, gp_EGW__ZERO____NINE____SEVEN____TWO____SIX______FOUR____SIX______ONE__, gp_EGW__ZERO____NINE____TWO____FIVE____FOUR______FOUR____SIX______ONE__, gp_EGW__ZERO____ZERO____SIX____FIVE____NINE______FOUR____SIX______ONE__, gp_EGV__NINE____TWO____ONE____EIGHT____TWO______FOUR____SIX______ONE__, gp_EGW__ZERO____THREE____NINE____FIVE____THREE______FOUR____SIX______ONE__, gp_EGW__ONE____TWO____THREE____SIX____TWO______FOUR____SIX______ONE__

Subsystem: aerobic respiration I (cytochrome c)